Alternate Carbon and Nitrogen source, Nucleotide Metabolism in an organism or community that the file does not name
Subsystem of SRR9219969.asm1 (Gibbons-Lab/2021_microbiome_course_data), a genome-scale metabolic model of an organism or community that the file does not name. It holds 5 reactions and 2 genes.
The model file names no subsystems; reactions are grouped by the subsystem or pathway that their identifiers have in BiGG, VMH, KEGG or MetaCyc, so a group may be only a fragment of its pathway.

reaction | equation | compartment | EC | gene rule | PMID
BUP: Beta ureidopropionase | 3-Ureidoisobutyrate + H2O + 2 H+ → L-3-Amino-isobutanoate + CO2 + Ammonium | cytosol | - | - | -
URO_c: Urate oxidase | H2O + O2 + Urate → 5-Hydroxyisourate + Hydrogen peroxide + H+ | cytosol | 1.7.3.3 | k141_71_27 | -
HIUH_c: Hydroxyisourate hydrolase | 5-Hydroxyisourate + H2O ⇌ 5-Hydroxy-2-oxo-4-ureido-2,5-dihydro-1H-imidazole-5-carboxylate | cytosol | 3.5.2.17 | k141_35_62 | -
OHCUDC2: 2 oxo 4 hydroxy 4 carboxy 5 ureidoimidazoline decarboxylase  alltn R producing | 5-Hydroxy-2-oxo-4-ureido-2,5-dihydro-1H-imidazole-5-carboxylate + H+ → Allantoin + CO2 | cytosol | - | none (spontaneous) | -
ALLTNRA: Allantoin racemase | Allantoin (alltn__R_c) ⇌ Allantoin (alltn_c) | cytosol | - | - | -